iGC535_HighFructose (cristalzucsd/Nitrosomonaseuropaea): Alanine and Aspartate Metabolism
Organism: an organism or community that the file does not name
5 reactions and 6 genes.
The model file names no subsystems; reactions are grouped by the subsystem or pathway that their identifiers have in BiGG, VMH, KEGG or MetaCyc, so a group may be only a fragment of its pathway.

1. Alanine racemase, EC 5.1.1.1
   L-Alanine <=> D-Alanine  (cytosol)
   Genes: ALW85_RS07420

2. L-alanine transaminase, EC 2.6.1.2
   2-Oxoglutarate + L-Alanine <=> L-Glutamate + Pyruvate  (cytosol)
   Genes: ALW85_RS12345

3. Aspartate transaminase, EC 2.6.1.1
   2-Oxoglutarate + L-Aspartate <=> L-Glutamate + Oxaloacetate  (cytosol)
   Genes: ALW85_RS04105

4. Asparagine synthase (glutamine-hydrolysing), EC 6.3.5.4
   L-Aspartate + ATP + L-Glutamine + H2O => AMP + L-Asparagine + L-Glutamate + H+ + Diphosphate  (cytosol)
   Genes: ALW85_RS09355 and ALW85_RS05850

5. L-aspartase, EC 4.3.1.1
   L-Aspartate => Fumarate + Ammonium  (cytosol)
   Genes: ALW85_RS11935

Genes: ALW85_RS07420, ALW85_RS12345, ALW85_RS09355, ALW85_RS05850, ALW85_RS11935, ALW85_RS04105